blankName (saracardoso/Metabolic_Models): Cholesterol biosynthesis 2
Organism: Homo sapiens
4 reactions and 3 genes.

1. MAR01533, EC 1.3.1.72
   5alpha-cholesta-7,24-dien-3beta-ol + H+ + NADPH => lathosterol + NADP+  (cytosol)
   Genes: DHCR24
   Evidence: PMID 7946524

2. MAR01557, EC 1.14.21.6
   H+ + lathosterol + NADH + O2 => 2 H2O + NAD+ + provitamin D3  (cytosol)
   Genes: SC5D
   Evidence: PMID 11731337, 7946524

3. MAR01565, EC 1.3.1.21
   H+ + NADPH + provitamin D3 => cholesterol + NADP+  (cytosol)
   Genes: DHCR7
   Evidence: PMID 15670717, 7946524, 9465114

4. MAR01558, EC 1.14.21.6
   H+ + lathosterol + NADPH + O2 => 2 H2O + NADP+ + provitamin D3  (cytosol)
   Genes: SC5D
   Evidence: PMID 11731337, 7946524

Genes: DHCR24, SC5D, DHCR7